One subsystem of Pf_fromGenome_PpBiomass_gapfilled_ATPM_v6 (auz107/DS_Lab), a genome-scale metabolic model of an organism or community that the file does not name: 6 reactions and 5 genes.
The model file names no subsystems; reactions are grouped by the subsystem or pathway that their identifiers have in BiGG, VMH, KEGG or MetaCyc, so a group may be only a fragment of its pathway.

reaction | equation | compartment | EC | gene rule | PMID
Undecaprenyl-diphosphate phosphohydrolase | H2O + Bactoprenyl diphosphate -> Undecaprenylphosphate + Phosphate + H+ | cytosol_0 | 3.6.1.27 | kb|g.392.peg.2067 or kb|g.392.peg.1678 | -
UDPMurAc(oyl-L-Ala-D-gamma-Glu-L-Lys-D-Ala-D-Ala):undecaprenyl- | Undecaprenylphosphate + UDP-N-acetylmuramoyl-L-alanyl-D-glutamyl-6-carboxy-L-lysyl-D-alanyl- D-alanine <-> UMP + Undecaprenyl-diphospho-N-acetylmuramoyl-L-alanyl-D-glutamyl-meso-2-6-diaminopimeloyl-D-alanyl-D-alanine | cytosol_0 | 2.7.8.13 | kb|g.392.peg.201 | -
UDPMurAc(oyl-L-Ala-D-gamma-Glu-L-Lys-D-Ala-D-Ala):undecaprenyl- | UDPMurAc(oyl-L-Ala-D-gamma-Glu-L-Lys-D-Ala-D-Ala) + Undecaprenylphosphate <-> MurAc(oyl-L-Ala-D-gamma-Glu-L-Lys-D-Ala-D-Ala)-diphospho- undecaprenol + UMP | cytosol_0 | 2.7.8.13 | kb|g.392.peg.201 | -
UDP-N-acetylglucosamine-N-acetylmuramyl-(pentapeptide)pyrophosphoryl-undecaprenol N-acetylglucosamine transferase | MurAc(oyl-L-Ala-D-gamma-Glu-L-Lys-D-Ala-D-Ala)-diphospho- undecaprenol + UDP-N-acetylglucosamine <-> Undecaprenyl-diphospho-N-acetylmuramoyl-(N-acetylglucosamine)-L-alanyl-gamma-D-glutamyl-L-lysyl-D-alanyl-D-alanine + UDP | cytosol_0 | 2.4.1.227 | kb|g.392.peg.437 | -
Undecaprenyl-diphospho-N-acetylmuramoyl-(N-acetylglucosamine)- | Undecaprenyl-diphospho-N-acetylmuramoyl-(N-acetylglucosamine)-L-alanyl-gamma-D-glutamyl-L-lysyl-D-alanyl-D-alanine + NH3 + ATP -> Undecaprenyl-diphospho-N-acetylmuramoyl-(N-acetylglucosamine)-L-alanyl-D-isoglutaminyl-L-lysyl-D-alanyl-D-alanine + ADP + H+ + Phosphate | cytosol_0 | 6.3.5.- | kb|g.392.peg.1441 | -
UDP-N-acetylglucosamine-N-acetylmuramyl-(pentapeptide)pyrophosphoryl-undecaprenol N-acetylglucosamine transferase | UDP-N-acetylglucosamine + Undecaprenyl-diphospho-N-acetylmuramoyl-L-alanyl-D-glutamyl-meso-2-6-diaminopimeloyl-D-alanyl-D-alanine <-> Undecaprenyl-diphospho-N-acetylmuramoyl--N-acetylglucosamine-L-ala-D-glu-meso-2-6-diaminopimeloyl-D-ala-D-ala + UDP | cytosol_0 | 2.4.1.227 | kb|g.392.peg.437 | -

Genes: kb|g.392.peg.1441, kb|g.392.peg.2067, kb|g.392.peg.1678, kb|g.392.peg.437, kb|g.392.peg.201

Subsystem: Peptidoglycan biosynthesis